Tyrosine, Tryptophan, and Phenylalanine Metabolism in Streptomyces coelicolor A3(2)
Subsystem of scoGEM, a genome-scale metabolic model of Streptomyces coelicolor A3(2). It holds 20 reactions and 33 genes.
The model file names no subsystems; reactions are grouped by the subsystem or pathway that their identifiers have in BiGG, VMH, KEGG or MetaCyc, so a group may be only a fragment of its pathway.

1. indole-3-acetamide amidohydrolase;indole-3-acetamide amidase;indoleacetamide hydrolase (AMID3), EC 3.5.1.4
   H2O + indole-3-acetamide -> indole-3-acetate + Ammonium  (cytoplasm)
   Genes: SCO6344 or SCO7601

2. 3-deoxy-D-arabino-heptulosonate 7-phosphate synthetase (DDPA), EC 2.5.1.54
   D-Erythrose 4-phosphate + H2O + Phosphoenolpyruvate -> 2-Dehydro-3-deoxy-D-arabino-heptonate 7-phosphate + Phosphate  (cytoplasm)
   Genes: SCO2115 or SCE8.03c [SCO3210]

3. 3-dehydroquinate synthase (DHQS), EC 4.2.3.4
   2-Dehydro-3-deoxy-D-arabino-heptonate 7-phosphate -> 3-Dehydroquinate + Phosphate  (cytoplasm)
   Genes: aroB [SCO1494]

4. 3-dehydroquinate dehydratase, irreversible (DHQTi), EC 4.2.1.10
   3-Dehydroquinate <-> 3-Dehydroshikimate + H2O  (cytoplasm)
   Genes: SCO1961

5. shikimate dehydrogenase (SHK3Dr), EC 1.1.1.25
   3-Dehydroshikimate + H+ + NADPH -> NADP+ + Shikimate  (cytoplasm)
   Genes: aroE [SCO1498]

6. shikimate kinase (SHKK), EC 2.7.1.71
   ATP + Shikimate <-> ADP + H+ + Shikimate 5-phosphate  (cytoplasm)
   Genes: aroK [SCO1495]

7. 3-phosphoshikimate 1-carboxyvinyltransferase (PSCVT), EC 2.5.1.19
   Phosphoenolpyruvate + Shikimate 5-phosphate <-> 5-O-(1-Carboxyvinyl)-3-phosphoshikimate + Phosphate  (cytoplasm)
   Genes: SCO5212 or aroA [SCO6819]

8. chorismate synthase (CHORS), EC 4.2.3.5
   5-O-(1-Carboxyvinyl)-3-phosphoshikimate -> chorismate + Phosphate  (cytoplasm)
   Genes: SCO1496

9. anthranilate synthase (ANS), EC 4.1.3.27
   chorismate + L-Glutamine -> Anthranilate + L-Glutamate + H+ + Pyruvate  (cytoplasm)
   Genes: (SCO3213 and SCO3214) or SCO2043 or SCO2117

10. anthranilate phosphoribosyltransferase (ANPRT), EC 2.4.2.18
   Anthranilate + 5-Phospho-alpha-D-ribose 1-diphosphate -> Diphosphate + N-(5-Phospho-D-ribosyl)anthranilate  (cytoplasm)
   Genes: trpD [SCO2147] or SCO3212

11. phosphoribosylanthranilate isomerase (irreversible) (PRAIi), EC 5.3.1.24
   N-(5-Phospho-D-ribosyl)anthranilate <-> 1-(2-Carboxyphenylamino)-1-deoxy-D-ribulose 5-phosphate  (cytoplasm)
   Genes: SCO2050

12. indole-3-glycerol-phosphate synthase (IGPS), EC 4.1.1.48
   1-(2-Carboxyphenylamino)-1-deoxy-D-ribulose 5-phosphate + H+ -> C'-(3-Indolyl)-glycerol 3-phosphate + CO2 + H2O  (cytoplasm)
   Genes: trpC [SCO2039] or SCO3211

13. tryptophan synthase (indoleglycerol phosphate) (TRPS1), EC 4.2.1.20
   C'-(3-Indolyl)-glycerol 3-phosphate + L-Serine -> Glyceraldehyde 3-phosphate + H2O + L-Tryptophan  (cytoplasm)
   Genes: trpA [SCO2036] and SCO2037

14. tryptophan synthase (indoleglycerol phosphate) (TRPS3), EC 4.2.1.20
   C'-(3-Indolyl)-glycerol 3-phosphate <-> Glyceraldehyde 3-phosphate + Indole  (cytoplasm)
   Genes: trpA [SCO2036] and SCO2037

15. tryptophan synthase (indole) (TRPS2), EC 4.2.1.20
   Indole + L-Serine -> H2O + L-Tryptophan  (cytoplasm)
   Genes: trpA [SCO2036] and SCO2037

16. phenylalanine transaminase (PHETA1), EC 2.6.1.9
   2-Oxoglutarate + L-Phenylalanine <-> L-Glutamate + Phenylpyruvate  (cytoplasm)
   Genes: SCI39.06 [SCO1859] or SCO2053 or SCO3944 or SCO4645 or SCH10.36 [SCO3658]

17. tyrosine transaminase (TYRTA), EC 2.6.1.9
   2-Oxoglutarate + L-Tyrosine <-> 3-(4-Hydroxyphenyl)pyruvate + L-Glutamate  (cytoplasm)
   Genes: SCI39.06 [SCO1859] or SCO2053 or SCO3944 or SCO4645 or SCH10.36 [SCO3658]

18. chorismate mutase (CHORM), EC 5.4.99.5
   chorismate <-> Prephenate  (cytoplasm)
   Genes: SCI51.02c [SCO1762] or SC7H2.33c [SCO2019] or SCO4784

19. prephenate dehydrogenase (PPND), EC 1.3.1.12
   NAD+ + Prephenate -> 3-(4-Hydroxyphenyl)pyruvate + CO2 + NADH  (cytoplasm)
   Genes: SCO1761 or SCE8.14c [SCO3221]

20. prephenate dehydratase (PPNDH), EC 4.2.1.51
   H+ + Prephenate -> CO2 + H2O + Phenylpyruvate  (cytoplasm)
   Genes: SCO3962